Pathway: Fatty acid degradation - Salmonella enterica subsp. enterica serovar Enteritidis EC20090332
KEGG pathway senv00071
Organism: Salmonella enterica subsp. enterica serovar Enteritidis EC20090332 (Prokaryotes > Bacteria > Enterobacteria > Salmonella)
Projected from a reference pathway through KEGG orthologs, so not all of it need apply to this organism.
Class: Metabolism > Lipid metabolism

## beta-Oxidation (module M00087, complete in this genome)
1. Palmitoyl-CoA => trans-Hexadec-2-enoyl-CoA. Palmitoyl-CoA + FAD <=> trans-Hexadec-2-enoyl-CoA + FADH2 (R01279, EC 1.3.8.7, 1.3.99.-). Catalysed by acyl-CoA dehydrogenase: AU39_04160; acyl-CoA dehydrogenase: fadE (AU39_01485).
2. trans-Hexadec-2-enoyl-CoA <=> (S)-3-Hydroxyhexadecanoyl-CoA. (S)-3-Hydroxyhexadecanoyl-CoA <=> trans-Hexadec-2-enoyl-CoA + H2O (R04738, EC 4.2.1.17). Catalysed by 3-hydroxyacyl-CoA dehydrogenase / enoyl-CoA hydratase / 3-hydroxybutyryl-CoA epimerase: fadJ (AU39_12000); 3-hydroxyacyl-CoA dehydrogenase / enoyl-CoA hydratase / 3-hydroxybutyryl-CoA epimerase / enoyl-CoA isomerase: fadB (AU39_19540).
3. (S)-3-Hydroxyhexadecanoyl-CoA <=> 3-Oxopalmitoyl-CoA. (S)-3-Hydroxyhexadecanoyl-CoA + NAD+ <=> 3-Oxopalmitoyl-CoA + NADH + H+ (R04737, EC 1.1.1.35). Catalysed by 3-hydroxyacyl-CoA dehydrogenase / enoyl-CoA hydratase / 3-hydroxybutyryl-CoA epimerase: fadJ; 3-hydroxyacyl-CoA dehydrogenase / enoyl-CoA hydratase / 3-hydroxybutyryl-CoA epimerase / enoyl-CoA isomerase: fadB.
4. 3-Oxopalmitoyl-CoA <=> Tetradecanoyl-CoA + Acetyl-CoA. Tetradecanoyl-CoA + Acetyl-CoA <=> CoA + 3-Oxopalmitoyl-CoA (R03991, EC 2.3.1.16). Catalysed by acetyl-CoA acyltransferase: fadI (AU39_12005), fadA (AU39_19535).
5. Tetradecanoyl-CoA => trans-Tetradec-2-enoyl-CoA. Tetradecanoyl-CoA + FAD <=> trans-Tetradec-2-enoyl-CoA + FADH2 (R03990, EC 1.3.8.7, 1.3.99.-). Catalysed by acyl-CoA dehydrogenase: AU39_04160; acyl-CoA dehydrogenase: fadE.
6. trans-Tetradec-2-enoyl-CoA <=> (S)-3-Hydroxytetradecanoyl-CoA. (S)-3-Hydroxytetradecanoyl-CoA <=> trans-Tetradec-2-enoyl-CoA + H2O (R04740, EC 4.2.1.17). Catalysed by 3-hydroxyacyl-CoA dehydrogenase / enoyl-CoA hydratase / 3-hydroxybutyryl-CoA epimerase: fadJ; 3-hydroxyacyl-CoA dehydrogenase / enoyl-CoA hydratase / 3-hydroxybutyryl-CoA epimerase / enoyl-CoA isomerase: fadB.
7. (S)-3-Hydroxytetradecanoyl-CoA <=> 3-Oxotetradecanoyl-CoA. (S)-3-Hydroxytetradecanoyl-CoA + NAD+ <=> 3-Oxotetradecanoyl-CoA + NADH (R04739, EC 1.1.1.35). Catalysed by 3-hydroxyacyl-CoA dehydrogenase / enoyl-CoA hydratase / 3-hydroxybutyryl-CoA epimerase: fadJ; 3-hydroxyacyl-CoA dehydrogenase / enoyl-CoA hydratase / 3-hydroxybutyryl-CoA epimerase / enoyl-CoA isomerase: fadB.
8. 3-Oxotetradecanoyl-CoA <=> Lauroyl-CoA + Acetyl-CoA. Lauroyl-CoA + Acetyl-CoA <=> CoA + 3-Oxotetradecanoyl-CoA (R03858, EC 2.3.1.16). Catalysed by acetyl-CoA acyltransferase: fadI, fadA.
9. Lauroyl-CoA => 2-trans-Dodecenoyl-CoA. Lauroyl-CoA + FAD <=> 2-trans-Dodecenoyl-CoA + FADH2 (R03857, EC 1.3.8.7, 1.3.99.-). Catalysed by acyl-CoA dehydrogenase: AU39_04160; acyl-CoA dehydrogenase: fadE.
10. 2-trans-Dodecenoyl-CoA <=> (S)-3-Hydroxydodecanoyl-CoA. (S)-3-Hydroxydodecanoyl-CoA <=> 2-trans-Dodecenoyl-CoA + H2O (R04170, EC 4.2.1.17). Catalysed by 3-hydroxyacyl-CoA dehydrogenase / enoyl-CoA hydratase / 3-hydroxybutyryl-CoA epimerase: fadJ; 3-hydroxyacyl-CoA dehydrogenase / enoyl-CoA hydratase / 3-hydroxybutyryl-CoA epimerase / enoyl-CoA isomerase: fadB.
11. (S)-3-Hydroxydodecanoyl-CoA <=> 3-Oxododecanoyl-CoA. (S)-3-Hydroxydodecanoyl-CoA + NAD+ <=> 3-Oxododecanoyl-CoA + NADH + H+ (R04741, EC 1.1.1.35). Catalysed by 3-hydroxyacyl-CoA dehydrogenase / enoyl-CoA hydratase / 3-hydroxybutyryl-CoA epimerase: fadJ; 3-hydroxyacyl-CoA dehydrogenase / enoyl-CoA hydratase / 3-hydroxybutyryl-CoA epimerase / enoyl-CoA isomerase: fadB.
12. 3-Oxododecanoyl-CoA <=> Decanoyl-CoA + Acetyl-CoA. Decanoyl-CoA + Acetyl-CoA <=> CoA + 3-Oxododecanoyl-CoA (R04742, EC 2.3.1.16). Catalysed by acetyl-CoA acyltransferase: fadI, fadA.
13. Decanoyl-CoA => trans-Dec-2-enoyl-CoA. Decanoyl-CoA + FAD <=> trans-Dec-2-enoyl-CoA + FADH2 (R04754, EC 1.3.8.7, 1.3.99.-). Catalysed by acyl-CoA dehydrogenase: AU39_04160; acyl-CoA dehydrogenase: fadE.
14. trans-Dec-2-enoyl-CoA <=> (S)-Hydroxydecanoyl-CoA. (S)-Hydroxydecanoyl-CoA <=> trans-Dec-2-enoyl-CoA + H2O (R04744, EC 4.2.1.17). Catalysed by 3-hydroxyacyl-CoA dehydrogenase / enoyl-CoA hydratase / 3-hydroxybutyryl-CoA epimerase: fadJ; 3-hydroxyacyl-CoA dehydrogenase / enoyl-CoA hydratase / 3-hydroxybutyryl-CoA epimerase / enoyl-CoA isomerase: fadB.
15. (S)-Hydroxydecanoyl-CoA <=> 3-Oxodecanoyl-CoA. Reaction R04743. No gene is listed for this step.
16. 3-Oxodecanoyl-CoA <=> Octanoyl-CoA + Acetyl-CoA. Octanoyl-CoA + Acetyl-CoA <=> CoA + 3-Oxodecanoyl-CoA (R03778, EC 2.3.1.16). Catalysed by acetyl-CoA acyltransferase: fadI, fadA.
17. Octanoyl-CoA => trans-Oct-2-enoyl-CoA. Octanoyl-CoA + FAD <=> trans-Oct-2-enoyl-CoA + FADH2 (R03777, EC 1.3.8.7, 1.3.99.-). Catalysed by acyl-CoA dehydrogenase: AU39_04160; acyl-CoA dehydrogenase: fadE.
18. trans-Oct-2-enoyl-CoA <=> (S)-3-Hydroxyoctanoyl-CoA. (S)-3-Hydroxyoctanoyl-CoA <=> trans-Oct-2-enoyl-CoA + H2O (R04746, EC 4.2.1.17). Catalysed by 3-hydroxyacyl-CoA dehydrogenase / enoyl-CoA hydratase / 3-hydroxybutyryl-CoA epimerase: fadJ; 3-hydroxyacyl-CoA dehydrogenase / enoyl-CoA hydratase / 3-hydroxybutyryl-CoA epimerase / enoyl-CoA isomerase: fadB.
19. (S)-3-Hydroxyoctanoyl-CoA <=> 3-Oxooctanoyl-CoA. (S)-3-Hydroxyoctanoyl-CoA + NAD+ <=> 3-Oxooctanoyl-CoA + NADH + H+ (R04745, EC 1.1.1.35). Catalysed by 3-hydroxyacyl-CoA dehydrogenase / enoyl-CoA hydratase / 3-hydroxybutyryl-CoA epimerase: fadJ; 3-hydroxyacyl-CoA dehydrogenase / enoyl-CoA hydratase / 3-hydroxybutyryl-CoA epimerase / enoyl-CoA isomerase: fadB.
20. 3-Oxooctanoyl-CoA <=> Hexanoyl-CoA + Acetyl-CoA. Hexanoyl-CoA + Acetyl-CoA <=> CoA + 3-Oxooctanoyl-CoA (R04747, EC 2.3.1.16). Catalysed by acetyl-CoA acyltransferase: fadI, fadA.
21. Hexanoyl-CoA => trans-Hex-2-enoyl-CoA. Hexanoyl-CoA + FAD <=> trans-Hex-2-enoyl-CoA + FADH2 (R04751, EC 1.3.8.7, 1.3.99.-). Catalysed by acyl-CoA dehydrogenase: AU39_04160; acyl-CoA dehydrogenase: fadE.
22. trans-Hex-2-enoyl-CoA <=> (S)-Hydroxyhexanoyl-CoA. (S)-Hydroxyhexanoyl-CoA <=> trans-Hex-2-enoyl-CoA + H2O (R04749, EC 4.2.1.17). Catalysed by 3-hydroxyacyl-CoA dehydrogenase / enoyl-CoA hydratase / 3-hydroxybutyryl-CoA epimerase: fadJ; 3-hydroxyacyl-CoA dehydrogenase / enoyl-CoA hydratase / 3-hydroxybutyryl-CoA epimerase / enoyl-CoA isomerase: fadB.
23. (S)-Hydroxyhexanoyl-CoA <=> 3-Oxohexanoyl-CoA. (S)-Hydroxyhexanoyl-CoA + NAD+ <=> 3-Oxohexanoyl-CoA + NADH + H+ (R04748, EC 1.1.1.35). Catalysed by 3-hydroxyacyl-CoA dehydrogenase / enoyl-CoA hydratase / 3-hydroxybutyryl-CoA epimerase: fadJ; 3-hydroxyacyl-CoA dehydrogenase / enoyl-CoA hydratase / 3-hydroxybutyryl-CoA epimerase / enoyl-CoA isomerase: fadB.
24. 3-Oxohexanoyl-CoA <=> Butanoyl-CoA + Acetyl-CoA. Acetyl-CoA + Butanoyl-CoA <=> CoA + 3-Oxohexanoyl-CoA (R01177, EC 2.3.1.16, 2.3.1.9). Catalysed by acetyl-CoA C-acetyltransferase: AU39_14545; acetyl-CoA acyltransferase: fadI, fadA.
25. Butanoyl-CoA => Crotonoyl-CoA. Butanoyl-CoA + FAD <=> FADH2 + Crotonoyl-CoA (R01175, EC 1.3.8.7, 1.3.99.-). Catalysed by acyl-CoA dehydrogenase: AU39_04160; acyl-CoA dehydrogenase: fadE.
26. Crotonoyl-CoA <=> (S)-3-Hydroxybutanoyl-CoA. (S)-3-Hydroxybutanoyl-CoA <=> Crotonoyl-CoA + H2O (R03026, EC 4.2.1.17). Catalysed by 3-hydroxyacyl-CoA dehydrogenase / enoyl-CoA hydratase / 3-hydroxybutyryl-CoA epimerase: fadJ; 3-hydroxyacyl-CoA dehydrogenase / enoyl-CoA hydratase / 3-hydroxybutyryl-CoA epimerase / enoyl-CoA isomerase: fadB.
27. (S)-3-Hydroxybutanoyl-CoA <=> Acetoacetyl-CoA. (S)-3-Hydroxybutanoyl-CoA + NAD+ <=> Acetoacetyl-CoA + NADH + H+ (R01975, EC 1.1.1.35). Catalysed by 3-hydroxyacyl-CoA dehydrogenase / enoyl-CoA hydratase / 3-hydroxybutyryl-CoA epimerase: fadJ; 3-hydroxyacyl-CoA dehydrogenase / enoyl-CoA hydratase / 3-hydroxybutyryl-CoA epimerase / enoyl-CoA isomerase: fadB.
28. Acetoacetyl-CoA <=> Acetyl-CoA. 2 Acetyl-CoA <=> CoA + Acetoacetyl-CoA (R00238, EC 2.3.1.16, 2.3.1.9). Catalysed by acetyl-CoA C-acetyltransferase: AU39_14545; acetyl-CoA acyltransferase: fadI, fadA.

## Further reactions
Hexadecanoic acid <=> Palmitoyl-CoA. ATP + Hexadecanoic acid + CoA <=> AMP + Palmitoyl-CoA + Diphosphate (R01280, EC 6.2.1.3). Catalysed by long-chain-fatty-acid---CoA ligase: AU39_06260.
(S)-3-Hydroxybutanoyl-CoA <=> (R)-3-Hydroxybutanoyl-CoA (R03276, EC 5.1.2.3). Catalysed by 3-hydroxyacyl-CoA dehydrogenase / enoyl-CoA hydratase / 3-hydroxybutyryl-CoA epimerase: fadJ; 3-hydroxyacyl-CoA dehydrogenase / enoyl-CoA hydratase / 3-hydroxybutyryl-CoA epimerase / enoyl-CoA isomerase: fadB.
Acyl-carrier protein + Long-chain fatty acid <=> Long-chain acyl-[acyl-carrier protein]. ATP + Long-chain fatty acid + Acyl-carrier protein <=> AMP + Diphosphate + Long-chain acyl-[acyl-carrier protein] (R01406, EC 6.2.1.20). Catalysed by acyl-[acyl-carrier-protein]-phospholipid O-acyltransferase / long-chain-fatty-acid--[acyl-carrier-protein] ligase: AU39_14500.
cis,cis-3,6-Dodecadienoyl-CoA <=> trans,cis-Lauro-2,6-dienoyl-CoA (R04756, EC 5.3.3.8). Catalysed by 3-hydroxyacyl-CoA dehydrogenase / enoyl-CoA hydratase / 3-hydroxybutyryl-CoA epimerase / enoyl-CoA isomerase: fadB.
Primary alcohol <=> Aldehyde. Primary alcohol + NAD+ <=> Aldehyde + NADH + H+ (R00623, EC 1.1.1.1). Catalysed by alcohol dehydrogenase: AU39_19855; S-(hydroxymethyl)glutathione dehydrogenase / alcohol dehydrogenase: AU39_07370; acetaldehyde dehydrogenase / alcohol dehydrogenase: AU39_06625; alcohol dehydrogenase, propanol-preferring: adhP (AU39_07695).

## Modules complete in this genome
beta-Oxidation, acyl-CoA synthesis (M00086)
beta-Oxidation (M00087)
